A KEGG organism pathway
Organism: Escherichia coli O103:H2 12009 (EHEC) (Prokaryotes > Bacteria > Enterobacteria > Escherichia) (part 4 of 10)
Derived from the reference map by orthology, which does not show that the pathway is active here.

## Reaction sequence 31
2) D-Glucosamine 6-phosphate <=> alpha-D-Glucosamine 1-phosphate. alpha-D-Glucosamine 1-phosphate <=> D-Glucosamine 6-phosphate (R02060, EC 5.4.2.10). Catalysed by phosphoglucosamine mutase: glmM (ECO103_3923).
3) alpha-D-Glucosamine 1-phosphate <=> N-Acetyl-alpha-D-glucosamine 1-phosphate. Acetyl-CoA + alpha-D-Glucosamine 1-phosphate <=> CoA + N-Acetyl-alpha-D-glucosamine 1-phosphate (R05332, EC 2.3.1.157). Catalysed by bifunctional UDP-N-acetylglucosamine pyrophosphorylase / glucosamine-1-phosphate N-acetyltransferase: glmU (ECO103_4428).
4) N-Acetyl-alpha-D-glucosamine 1-phosphate <=> UDP-N-acetyl-alpha-D-glucosamine. UTP + N-Acetyl-alpha-D-glucosamine 1-phosphate <=> Diphosphate + UDP-N-acetyl-alpha-D-glucosamine (R00416, EC 2.7.7.23). Catalysed by bifunctional UDP-N-acetylglucosamine pyrophosphorylase / glucosamine-1-phosphate N-acetyltransferase: glmU.
5) UDP-N-acetyl-alpha-D-glucosamine <=> UDP-N-acetyl-3-(1-carboxyvinyl)-D-glucosamine. Phosphoenolpyruvate + UDP-N-acetyl-alpha-D-glucosamine <=> UDP-N-acetyl-3-(1-carboxyvinyl)-D-glucosamine + Orthophosphate (R00660, EC 2.5.1.7). Catalysed by UDP-N-acetylglucosamine 1-carboxyvinyltransferase: murA (ECO103_3936).
6) UDP-N-acetyl-3-(1-carboxyvinyl)-D-glucosamine <=> UDP-N-acetylmuramate. UDP-N-acetylmuramate + NAD+ <=> UDP-N-acetyl-3-(1-carboxyvinyl)-D-glucosamine + NADH + H+ (R03191, EC 1.3.1.98). Catalysed by UDP-N-acetylmuramate dehydrogenase: murB (ECO103_4726). Alternatively: UDP-N-acetylmuramate + NADP+ <=> UDP-N-acetyl-3-(1-carboxyvinyl)-D-glucosamine + NADPH + H+ (R03192, EC 1.3.1.98). Catalysed by UDP-N-acetylmuramate dehydrogenase: murB.

## Reaction sequence 32
1) Chorismate <=> Anthranilate. Chorismate + Ammonia <=> Anthranilate + Pyruvate + H2O (R00985, EC 4.1.3.27). Catalysed by anthranilate synthase component I: trpE (ECO103_1426); anthranilate synthase/phosphoribosyltransferase: trpD (ECO103_1425). Alternatively: Chorismate + L-Glutamine <=> Anthranilate + Pyruvate + L-Glutamate (R00986, EC 4.1.3.27). Catalysed by anthranilate synthase component I: trpE; anthranilate synthase/phosphoribosyltransferase: trpD.
2) Anthranilate <=> N-(5-Phospho-D-ribosyl)anthranilate. N-(5-Phospho-D-ribosyl)anthranilate + Diphosphate <=> Anthranilate + 5-Phospho-alpha-D-ribose 1-diphosphate (R01073, EC 2.4.2.18). Catalysed by anthranilate synthase/phosphoribosyltransferase: trpD.
3) N-(5-Phospho-D-ribosyl)anthranilate <=> 1-(2-Carboxyphenylamino)-1-deoxy-D-ribulose 5-phosphate (R03509, EC 5.3.1.24). Catalysed by indole-3-glycerol phosphate synthase / phosphoribosylanthranilate isomerase: trpC (ECO103_1424).
4) 1-(2-Carboxyphenylamino)-1-deoxy-D-ribulose 5-phosphate <=> Indoleglycerol phosphate. 1-(2-Carboxyphenylamino)-1-deoxy-D-ribulose 5-phosphate <=> Indoleglycerol phosphate + CO2 + H2O (R03508, EC 4.1.1.48). Catalysed by indole-3-glycerol phosphate synthase / phosphoribosylanthranilate isomerase: trpC.
5) Indoleglycerol phosphate <=> L-Tryptophan. L-Serine + Indoleglycerol phosphate <=> L-Tryptophan + D-Glyceraldehyde 3-phosphate + H2O (R02722, EC 4.2.1.20). Catalysed by tryptophan synthase alpha chain: trpA (ECO103_1422); tryptophan synthase beta chain: trpB (ECO103_1423).

## Reaction sequence 33
1) L-Glutamine <=> Carbamoyl phosphate. 2 ATP + L-Glutamine + HCO3- + H2O <=> 2 ADP + Orthophosphate + L-Glutamate + Carbamoyl phosphate (R00575, EC 6.3.5.5). Catalysed by carbamoyl-phosphate synthase large subunit: carB (ECO103_0034); carbamoyl-phosphate synthase small subunit: carA (ECO103_0033).
2) Carbamoyl phosphate <=> N-Carbamoyl-L-aspartate. Carbamoyl phosphate + L-Aspartate <=> Orthophosphate + N-Carbamoyl-L-aspartate (R01397, EC 2.1.3.2). Catalysed by aspartate carbamoyltransferase catalytic subunit: pyrB (ECO103_5042); aspartate carbamoyltransferase regulatory subunit: pyrI (ECO103_5041).
3) N-Carbamoyl-L-aspartate <=> (S)-Dihydroorotate. (S)-Dihydroorotate + H2O <=> N-Carbamoyl-L-aspartate (R01993, EC 3.5.2.3). Catalysed by dihydroorotase: pyrC (ECO103_1107).
4) (S)-Dihydroorotate <=> Orotate. (S)-Dihydroorotate + Quinone <=> Orotate + Hydroquinone (R01868, EC 1.3.5.2). Catalysed by dihydroorotate dehydrogenase: pyrD (ECO103_0991).
5) Orotate + 5-Phospho-alpha-D-ribose 1-diphosphate <=> Orotidine 5'-phosphate. Orotidine 5'-phosphate + Diphosphate <=> Orotate + 5-Phospho-alpha-D-ribose 1-diphosphate (R01870, EC 2.4.2.10). Catalysed by orotate phosphoribosyltransferase: pyrE (ECO103_4540).
6) Orotidine 5'-phosphate <=> UMP. Orotidine 5'-phosphate <=> UMP + CO2 (R00965, EC 4.1.1.23). Catalysed by orotidine-5'-phosphate decarboxylase: pyrF (ECO103_1444).

## Reaction sequence 34
1) Acetyl-CoA + Oxaloacetate <=> Citrate. Reaction R00351 (gltA, prpC), as in step 1 of reaction sequence 4.
2) Citrate <=> cis-Aconitate. Reaction R01325 (ybhJ, acnA, acnB), as in step 2 of reaction sequence 4.
3) cis-Aconitate <=> Isocitrate. Reaction R01900 (ybhJ, acnA, acnB), as in step 2 of reaction sequence 4.
4) Isocitrate <=> Glyoxylate. Isocitrate <=> Succinate + Glyoxylate (R00479, EC 4.1.3.1). Catalysed by isocitrate/methylisocitrate lyase: aceA.
5) Acetyl-CoA + Glyoxylate <=> (S)-Malate. (S)-Malate + CoA <=> Acetyl-CoA + H2O + Glyoxylate (R00472, EC 2.3.3.9). Catalysed by malate synthase: glcB (ECO103_3652), aceB (ECO103_4758).
6) (S)-Malate <=> Oxaloacetate. Reaction R00342 (mdh), as in step 10 of reaction sequence 4.

## Reaction sequence 35
1) UDP-glucose <=> UDP-glucuronate. UDP-glucose + H2O + 2 NAD+ <=> UDP-glucuronate + 2 NADH + 2 H+ (R00286, EC 1.1.1.22). Catalysed by UDPglucose 6-dehydrogenase: ugd (ECO103_2507).
2) UDP-glucuronate <=> UDP-L-Ara4O. UDP-glucuronate + NAD+ <=> UDP-L-Ara4O + CO2 + NADH + H+ (R07658, EC 1.1.1.305). Catalysed by UDP-4-amino-4-deoxy-L-arabinose formyltransferase / UDP-glucuronic acid dehydrogenase (UDP-4-keto-hexauronic acid decarboxylating): arnA (ECO103_2721).
3) UDP-L-Ara4O <=> UDP-L-Ara4N. UDP-L-Ara4O + L-Glutamate <=> UDP-L-Ara4N + 2-Oxoglutarate (R07659, EC 2.6.1.87). Catalysed by UDP-4-amino-4-deoxy-L-arabinose-oxoglutarate aminotransferase: arnB (ECO103_2719).
4) UDP-L-Ara4N <=> UDP-L-Ara4FN. 10-Formyltetrahydrofolate + UDP-L-Ara4N <=> Tetrahydrofolate + UDP-L-Ara4FN (R07660, EC 2.1.2.13). Catalysed by UDP-4-amino-4-deoxy-L-arabinose formyltransferase / UDP-glucuronic acid dehydrogenase (UDP-4-keto-hexauronic acid decarboxylating): arnA.
5) UDP-L-Ara4FN <=> Undecaprenyl phosphate alpha-L-Ara4FN. UDP-L-Ara4FN + di-trans,poly-cis-Undecaprenyl phosphate <=> Undecaprenyl phosphate alpha-L-Ara4FN + UDP (R07661, EC 2.4.2.53). Catalysed by undecaprenyl-phosphate 4-deoxy-4-formamido-L-arabinose transferase: arnC (ECO103_2720).
6) Undecaprenyl phosphate alpha-L-Ara4FN <=> Undecaprenyl phosphate alpha-L-Ara4N. Undecaprenyl phosphate alpha-L-Ara4FN + H2O <=> Undecaprenyl phosphate alpha-L-Ara4N + Formate (R07662, EC 3.5.1.-). Catalysed by undecaprenyl phosphate-alpha-L-ara4FN deformylase: arnD (ECO103_2722).

## Reaction sequence 36
1) UDP <=> dUDP. Reaction R02018 (nrdA, nrdE, nrdB, nrdF), as in step 7 of reaction sequence 21.
2) dUDP <=> dUTP. Reaction R02331 (ndk), as in step 8 of reaction sequence 21.
3) dUTP <=> dUMP. dUTP + H2O <=> dUMP + Diphosphate (R02100, EC 3.6.1.23). Catalysed by dUTP diphosphatase: dut (ECO103_4542).
4) dUMP <=> dTMP. dUMP + 5,10-Methylenetetrahydrofolate <=> Dihydrofolate + dTMP (R02101, EC 2.1.1.45). Catalysed by thymidylate synthase: thyA (ECO103_3386).
5) dTMP <=> dTDP. ATP + dTMP <=> ADP + dTDP (R02094, EC 2.7.4.9). Catalysed by dTMP kinase: tmk (ECO103_1143).
6) dTDP <=> dTTP. ATP + dTDP <=> ADP + dTTP (R02093, EC 2.7.4.6). Catalysed by nucleoside-diphosphate kinase: ndk.

## Reaction sequence 37 (genes listed for only part of it)
1) AMP <=> IMP. Reaction R00181. No gene is listed for this step.
2) IMP <=> Inosine. IMP + H2O <=> Inosine + Orthophosphate (R01126, EC 3.1.3.5, 3.1.3.-). Catalysed by 5'-nucleotidase: nagD (ECO103_0671); 5'/3'-nucleotidase: surE (ECO103_3286); 5'-nucleotidase / UDP-sugar diphosphatase: ushA (ECO103_0456); GMP/IMP 5'-nucleotidase: yrfG (ECO103_4117).
3) From the substrate of step 1: AMP <=> Adenosine. AMP + H2O <=> Adenosine + Orthophosphate (R00183, EC 3.1.3.5). Catalysed by 5'-nucleotidase: nagD; 5'/3'-nucleotidase: surE; 5'-nucleotidase / UDP-sugar diphosphatase: ushA.
4) Adenosine <=> Inosine. Adenosine + H2O <=> Inosine + Ammonia (R01560, EC 3.5.4.4). Catalysed by adenosine deaminase: add (ECO103_1763); purine-nucleoside/S-methyl-5'-thioadenosine phosphorylase / adenosine deaminase: yfiH (ECO103_3168).
5) Inosine <=> Hypoxanthine. Inosine + Orthophosphate <=> Hypoxanthine + alpha-D-Ribose 1-phosphate (R01863, EC 2.4.2.1). Catalysed by purine-nucleoside phosphorylase: xapA (ECO103_2925); purine-nucleoside phosphorylase: deoD (ECO103_5245); purine-nucleoside/S-methyl-5'-thioadenosine phosphorylase / adenosine deaminase: yfiH; purine/pyrimidine-nucleoside phosphorylase: yaiE (ECO103_0366).
6) Hypoxanthine <=> Xanthine. Hypoxanthine + NAD+ + H2O <=> Xanthine + NADH + H+ (R01768, EC 1.17.1.4). Catalysed by xanthine dehydrogenase molybdenum-binding subunit: xdhA (ECO103_3441); xanthine dehydrogenase YagR molybdenum-binding subunit: yagR (ECO103_0261); xanthine dehydrogenase YagS FAD-binding subunit: yagS (ECO103_0262); xanthine dehydrogenase FAD-binding subunit: xdhB (ECO103_3442); xanthine dehydrogenase iron-sulfur-binding subunit: xdhC (ECO103_3443); xanthine dehydrogenase YagT iron-sulfur-binding subunit: yagT (ECO103_0263).
7) Xanthine <=> Urate. Xanthine + NAD+ + H2O <=> Urate + NADH + H+ (R02103, EC 1.17.1.4). Catalysed by xanthine dehydrogenase molybdenum-binding subunit: xdhA; xanthine dehydrogenase YagR molybdenum-binding subunit: yagR; xanthine dehydrogenase YagS FAD-binding subunit: yagS; xanthine dehydrogenase FAD-binding subunit: xdhB; xanthine dehydrogenase iron-sulfur-binding subunit: xdhC; xanthine dehydrogenase YagT iron-sulfur-binding subunit: yagT.

## Reaction sequence 38
1) L-Glutamate <=> N-Acetyl-L-glutamate. Acetyl-CoA + L-Glutamate <=> CoA + N-Acetyl-L-glutamate (R00259, EC 2.3.1.1). Catalysed by amino-acid N-acetyltransferase: argA (ECO103_3377).
2) N-Acetyl-L-glutamate <=> N-Acetyl-L-glutamate 5-phosphate. ATP + N-Acetyl-L-glutamate <=> ADP + N-Acetyl-L-glutamate 5-phosphate (R02649, EC 2.7.2.8). Catalysed by acetylglutamate kinase: argB (ECO103_4715).
3) N-Acetyl-L-glutamate 5-phosphate <=> N-Acetyl-L-glutamate 5-semialdehyde. N-Acetyl-L-glutamate 5-semialdehyde + Orthophosphate + NADP+ <=> N-Acetyl-L-glutamate 5-phosphate + NADPH + H+ (R03443, EC 1.2.1.38). Catalysed by N-acetyl-gamma-glutamyl-phosphate reductase: argC (ECO103_4714).
4) N-Acetyl-L-glutamate 5-semialdehyde <=> N-Acetylornithine. N-Acetylornithine + 2-Oxoglutarate <=> N-Acetyl-L-glutamate 5-semialdehyde + L-Glutamate (R02283, EC 2.6.1.11). Catalysed by acetylornithine/N-succinyldiaminopimelate aminotransferase: argD.
5) N-Acetylornithine <=> L-Ornithine. N-Acetylornithine + H2O <=> Acetate + L-Ornithine (R00669, EC 3.5.1.16). Catalysed by acetylornithine deacetylase: argE (ECO103_4713).

## Reaction sequence 39
1) IMP <=> Xanthosine 5'-phosphate. IMP + NAD+ + H2O <=> Xanthosine 5'-phosphate + NADH + H+ (R01130, EC 1.1.1.205). Catalysed by IMP dehydrogenase: guaB (ECO103_3025).
2) Xanthosine 5'-phosphate <=> GMP. ATP + Xanthosine 5'-phosphate + Ammonia <=> AMP + Diphosphate + GMP (R01230, EC 6.3.5.2). Catalysed by GMP synthase (glutamine-hydrolysing): guaA (ECO103_3024). Alternatively: ATP + Xanthosine 5'-phosphate + L-Glutamine + H2O <=> AMP + Diphosphate + GMP + L-Glutamate (R01231, EC 6.3.5.2). Catalysed by GMP synthase (glutamine-hydrolysing): guaA.
3) GMP <=> GDP. ATP + GMP <=> ADP + GDP (R00332, EC 2.7.4.8). Catalysed by guanylate kinase: gmk (ECO103_4510).
4) GDP <=> GTP. ATP + GDP <=> ADP + GTP (R00330, EC 2.7.4.6). Catalysed by nucleoside-diphosphate kinase: ndk.

## Reaction sequence 40
1) UMP <=> UDP. ATP + UMP <=> ADP + UDP (R00158, EC 2.7.4.22). Catalysed by uridylate kinase: pyrH (ECO103_0169).
2) UDP <=> UTP. ATP + UDP <=> ADP + UTP (R00156, EC 2.7.4.6). Catalysed by nucleoside-diphosphate kinase: ndk.
3) UTP <=> CTP. ATP + UTP + Ammonia <=> ADP + Orthophosphate + CTP (R00571, EC 6.3.4.2). Catalysed by CTP synthase: pyrG (ECO103_3323). Alternatively: ATP + UTP + L-Glutamine + H2O <=> ADP + Orthophosphate + CTP + L-Glutamate (R00573, EC 6.3.4.2). Catalysed by CTP synthase: pyrG.
4) CTP <=> CDP. ATP + CDP <=> ADP + CTP (R00570, EC 2.7.4.6). Catalysed by nucleoside-diphosphate kinase: ndk.

## Reaction sequence 41
1) Putrescine <=> gamma-L-Glutamylputrescine. ATP + L-Glutamate + Putrescine <=> ADP + Orthophosphate + gamma-L-Glutamylputrescine (R07414, EC 6.3.1.11). Catalysed by gamma-glutamylputrescine synthase: puuA (ECO103_1461).
2) gamma-L-Glutamylputrescine <=> gamma-Glutamyl-gamma-aminobutyraldehyde. gamma-L-Glutamylputrescine + H2O + Oxygen <=> gamma-Glutamyl-gamma-aminobutyraldehyde + Ammonia + Hydrogen peroxide (R07415, EC 1.4.3.-). Catalysed by gamma-glutamylputrescine oxidase: puuB (ECO103_1465).
3) gamma-Glutamyl-gamma-aminobutyraldehyde <=> 4-(L-gamma-Glutamylamino)butanoate. gamma-Glutamyl-gamma-aminobutyraldehyde + NAD+ + H2O <=> 4-(L-gamma-Glutamylamino)butanoate + NADH + H+ (R07417, EC 1.2.1.99). Catalysed by 4-(gamma-glutamylamino)butanal dehydrogenase: puuC (ECO103_1464). Alternatively: gamma-Glutamyl-gamma-aminobutyraldehyde + NADP+ + H2O <=> 4-(L-gamma-Glutamylamino)butanoate + NADPH + H+ (R07418, EC 1.2.1.99). Catalysed by 4-(gamma-glutamylamino)butanal dehydrogenase: puuC.
4) 4-(L-gamma-Glutamylamino)butanoate <=> 4-Aminobutanoate. 4-(L-gamma-Glutamylamino)butanoate + H2O <=> 4-Aminobutanoate + L-Glutamate (R07419, EC 3.5.1.94). Catalysed by gamma-glutamyl-gamma-aminobutyrate hydrolase: puuD (ECO103_1462).

## Reaction sequence 42
1) D-Glucuronate <=> D-Fructuronate (R01482, EC 5.3.1.12). Catalysed by glucuronate isomerase: uxaC (ECO103_3837).
2) D-Fructuronate <=> D-Mannonate. D-Mannonate + NAD+ <=> D-Fructuronate + NADH + H+ (R02454, EC 1.1.1.57). Catalysed by fructuronate reductase: uxuB (ECO103_5104).
3) D-Mannonate <=> 2-Dehydro-3-deoxy-D-gluconate. D-Mannonate <=> 2-Dehydro-3-deoxy-D-gluconate + H2O (R05606, EC 4.2.1.8). Catalysed by mannonate dehydratase: uxuA (ECO103_5103); mannonate dehydratase: rspA (ECO103_1720), ECO103_4717.
4) 2-Dehydro-3-deoxy-D-gluconate <=> 2-Dehydro-3-deoxy-6-phospho-D-gluconate. ATP + 2-Dehydro-3-deoxy-D-gluconate <=> ADP + 2-Dehydro-3-deoxy-6-phospho-D-gluconate (R01541, EC 2.7.1.45). Catalysed by 2-dehydro-3-deoxygluconokinase: kdgK (ECO103_4254).
5) 2-Dehydro-3-deoxy-6-phospho-D-gluconate <=> Pyruvate + D-Glyceraldehyde 3-phosphate. 2-Dehydro-3-deoxy-6-phospho-D-gluconate <=> D-Glyceraldehyde 3-phosphate + Pyruvate (R05605, EC 4.1.2.14). Catalysed by 2-dehydro-3-deoxyphosphogluconate aldolase / (4S)-4-hydroxy-2-oxoglutarate aldolase: eda (ECO103_2040).

## Reaction sequence 43
1) Sedoheptulose 7-phosphate <=> D-glycero-beta-D-manno-Heptose 7-phosphate (R05645, EC 5.3.1.28). Catalysed by D-sedoheptulose 7-phosphate isomerase: lpcA (ECO103_0238).
2) D-glycero-beta-D-manno-Heptose 7-phosphate <=> D-glycero-beta-D-manno-Heptose 1,7-bisphosphate. ATP + D-glycero-beta-D-manno-Heptose 7-phosphate <=> ADP + D-glycero-beta-D-manno-Heptose 1,7-bisphosphate (R05646, EC 2.7.1.167). Catalysed by D-beta-D-heptose 7-phosphate kinase / D-beta-D-heptose 1-phosphate adenosyltransferase: rfaE (ECO103_3732).
3) D-glycero-beta-D-manno-Heptose 1,7-bisphosphate <=> D-glycero-beta-D-manno-Heptose 1-phosphate. D-glycero-beta-D-manno-Heptose 1,7-bisphosphate + H2O <=> D-glycero-beta-D-manno-Heptose 1-phosphate + Orthophosphate (R05647, EC 3.1.3.82). Catalysed by D-glycero-D-manno-heptose 1,7-bisphosphate phosphatase: gmhB (ECO103_0200).
4) D-glycero-beta-D-manno-Heptose 1-phosphate <=> ADP-D-glycero-beta-D-manno-heptose. ATP + D-glycero-beta-D-manno-Heptose 1-phosphate <=> Diphosphate + ADP-D-glycero-beta-D-manno-heptose (R05644, EC 2.7.7.70). Catalysed by D-beta-D-heptose 7-phosphate kinase / D-beta-D-heptose 1-phosphate adenosyltransferase: rfaE.
5) ADP-D-glycero-beta-D-manno-heptose <=> ADP-L-glycero-beta-D-manno-heptose (R05176, EC 5.1.3.20). Catalysed by ADP-L-glycero-D-manno-heptose 6-epimerase: rfaD (ECO103_4560).

## Reaction sequence 44
1) L-Aspartate <=> Iminoaspartate. L-Aspartate + Oxygen <=> Iminoaspartate + Hydrogen peroxide (R00481, EC 1.4.3.16). Catalysed by L-aspartate oxidase: nadB (ECO103_3152).
2) Iminoaspartate <=> Quinolinate. Quinolinate + 2 H2O + Orthophosphate <=> Iminoaspartate + Glycerone phosphate (R04292, EC 2.5.1.72). Catalysed by quinolinate synthase: nadA (ECO103_0738).
3) Quinolinate <=> Nicotinate D-ribonucleotide. Nicotinate D-ribonucleotide + Diphosphate + CO2 <=> Quinolinate + 5-Phospho-alpha-D-ribose 1-diphosphate (R03348, EC 2.4.2.19). Catalysed by nicotinate-nucleotide pyrophosphorylase (carboxylating): nadC (ECO103_0109).
4) Nicotinate D-ribonucleotide <=> Deamino-NAD+. ATP + Nicotinate D-ribonucleotide <=> Diphosphate + Deamino-NAD+ (R03005, EC 2.7.7.1, 2.7.7.18). Catalysed by nicotinate-nucleotide adenylyltransferase: nadD (ECO103_0646); HTH-type transcriptional regulator, transcriptional repressor of NAD biosynthesis genes: nadR (ECO103_5251).
5) Deamino-NAD+ <=> NAD+. ATP + Deamino-NAD+ + Ammonia <=> AMP + Diphosphate + NAD+ (R00189, EC 6.3.1.5). Catalysed by NAD+ synthase: nadE (ECO103_1933).

## Reaction sequence 45
1) L-Valine <=> 3-Methyl-2-oxobutanoic acid. Reaction R01214 (ilvE), as in step 5 of reaction sequence 7.
2) 3-Methyl-2-oxobutanoic acid <=> 2-Dehydropantoate. 5,10-Methylenetetrahydrofolate + 3-Methyl-2-oxobutanoic acid + H2O <=> Tetrahydrofolate + 2-Dehydropantoate (R01226, EC 2.1.2.11). Catalysed by 3-methyl-2-oxobutanoate hydroxymethyltransferase: panB (ECO103_0134).
3) 2-Dehydropantoate <=> (R)-Pantoate. (R)-Pantoate + NADP+ <=> 2-Dehydropantoate + NADPH + H+ (R02472, EC 1.1.1.169). Catalysed by 2-dehydropantoate 2-reductase: panE (ECO103_0399).
4) New starting compound: L-Aspartate <=> beta-Alanine. L-Aspartate <=> beta-Alanine + CO2 (R00489, EC 4.1.1.11, 4.1.1.15). Catalysed by aspartate 1-decarboxylase: panD (ECO103_0131); glutamate decarboxylase: gadB (ECO103_1620), gadA (ECO103_4245).
5) (R)-Pantoate + beta-Alanine <=> Pantothenate. ATP + (R)-Pantoate + beta-Alanine <=> AMP + Diphosphate + Pantothenate (R02473, EC 6.3.2.1). Catalysed by pantoate--beta-alanine ligase: panC (ECO103_0133).

## Reaction sequence 46
1) Pantothenate <=> D-4'-Phosphopantothenate. ATP + Pantothenate <=> ADP + D-4'-Phosphopantothenate (R03018, EC 2.7.1.33). Catalysed by type I pantothenate kinase: coaA (ECO103_4728).
2) D-4'-Phosphopantothenate <=> (R)-4'-Phosphopantothenoyl-L-cysteine. CTP + D-4'-Phosphopantothenate + L-Cysteine <=> CMP + Diphosphate + (R)-4'-Phosphopantothenoyl-L-cysteine (R04231, EC 6.3.2.5). Catalysed by phosphopantothenoylcysteine decarboxylase / phosphopantothenate---cysteine ligase: dfp (ECO103_4543).
3) (R)-4'-Phosphopantothenoyl-L-cysteine <=> Pantetheine 4'-phosphate. (R)-4'-Phosphopantothenoyl-L-cysteine <=> Pantetheine 4'-phosphate + CO2 (R03269, EC 4.1.1.36). Catalysed by phosphopantothenoylcysteine decarboxylase / phosphopantothenate---cysteine ligase: dfp.
4) Pantetheine 4'-phosphate <=> Dephospho-CoA. ATP + Pantetheine 4'-phosphate <=> Diphosphate + Dephospho-CoA (R03035, EC 2.7.7.3). Catalysed by pantetheine-phosphate adenylyltransferase: coaD (ECO103_4548).
5) Dephospho-CoA <=> CoA. ATP + Dephospho-CoA <=> ADP + CoA (R00130, EC 2.7.1.24). Catalysed by dephospho-CoA kinase: coaE (ECO103_0104).

## Reaction sequence 47
1) Pimeloyl-[acyl-carrier protein] <=> 8-Amino-7-oxononanoate. Pimeloyl-[acyl-carrier protein] + L-Alanine <=> 8-Amino-7-oxononanoate + Acyl-carrier protein + CO2 (R10124, EC 2.3.1.47). Catalysed by 8-amino-7-oxononanoate synthase: bioF (ECO103_0811), ECO103_3662.
2) New starting compound: Pimeloyl-CoA <=> 8-Amino-7-oxononanoate. Pimeloyl-CoA + L-Alanine <=> 8-Amino-7-oxononanoate + CoA + CO2 (R03210, EC 2.3.1.47). Catalysed by 8-amino-7-oxononanoate synthase: bioF, ECO103_3662.
3) 8-Amino-7-oxononanoate <=> 7,8-Diaminononanoate. S-Adenosyl-L-methionine + 8-Amino-7-oxononanoate <=> S-Adenosyl-4-methylthio-2-oxobutanoate + 7,8-Diaminononanoate (R03231, EC 2.6.1.62). Catalysed by adenosylmethionine---8-amino-7-oxononanoate aminotransferase: bioA (ECO103_0809).
4) 7,8-Diaminononanoate <=> Dethiobiotin. ATP + 7,8-Diaminononanoate + CO2 <=> ADP + Orthophosphate + Dethiobiotin (R03182, EC 6.3.3.3). Catalysed by dethiobiotin synthetase: bioD (ECO103_0813), ynfK (ECO103_1732).
5) Dethiobiotin <=> Biotin. Dethiobiotin + Sulfur donor + 2 S-Adenosyl-L-methionine + 2 e- + 2 H+ <=> Biotin + 2 L-Methionine + 2 5'-Deoxyadenosine (R01078, EC 2.8.1.6). Catalysed by biotin synthase: bioB (ECO103_0810).

## Reaction sequence 48
1) 3,4-Dihydroxyphenylacetate <=> 2-Hydroxy-5-carboxymethylmuconate semialdehyde. 3,4-Dihydroxyphenylacetate + Oxygen <=> 2-Hydroxy-5-carboxymethylmuconate semialdehyde (R03303, EC 1.13.11.15). Catalysed by 3,4-dihydroxyphenylacetate 2,3-dioxygenase: hpaD (ECO103_5134).
2) 2-Hydroxy-5-carboxymethylmuconate semialdehyde <=> 5-Carboxymethyl-2-hydroxymuconate. 2-Hydroxy-5-carboxymethylmuconate semialdehyde + NAD+ + H2O <=> 5-Carboxymethyl-2-hydroxymuconate + NADH + H+ (R04418, EC 1.2.1.60). Catalysed by 5-carboxymethyl-2-hydroxymuconic-semialdehyde dehydrogenase: hpaE (ECO103_5135).
3) 5-Carboxymethyl-2-hydroxymuconate <=> 5-Carboxy-2-oxohept-3-enedioate (R04379, EC 5.3.3.10). Catalysed by 5-carboxymethyl-2-hydroxymuconate isomerase: hpaF (ECO103_5133).
4) 5-Carboxy-2-oxohept-3-enedioate <=> 2-Hydroxyhepta-2,4-dienedioate. 5-Carboxy-2-oxohept-3-enedioate <=> 2-Hydroxyhepta-2,4-dienedioate + CO2 (R04380, EC 4.1.1.68). Catalysed by 5-oxopent-3-ene-1,2,5-tricarboxylate decarboxylase / 2-hydroxyhepta-2,4-diene-1,7-dioate isomerase: hpcE (ECO103_5136).
5) 2-Hydroxyhepta-2,4-dienedioate <=> 2-Oxohept-3-enedioate. 2-Oxohept-3-enedioate <=> 2-Hydroxyhepta-2,4-dienedioate (R04134, EC 5.3.3.-). Catalysed by 5-oxopent-3-ene-1,2,5-tricarboxylate decarboxylase / 2-hydroxyhepta-2,4-diene-1,7-dioate isomerase: hpcE.

## Reaction sequence 49
1) Ascorbate <=> L-Ascorbate 6-phosphate. Protein N(pi)-phospho-L-histidine + Ascorbate <=> Protein histidine + L-Ascorbate 6-phosphate (R07671, EC 2.7.1.194). Catalysed by ascorbate PTS system EIIA or EIIAB component: ulaC (ECO103_4988); ascorbate PTS system EIIB component: ulaB (ECO103_4987); ascorbate PTS system EIIC component: ulaA (ECO103_4986).
2) L-Ascorbate 6-phosphate <=> 3-Dehydro-L-gulonate 6-phosphate. L-Ascorbate 6-phosphate + H2O <=> 3-Dehydro-L-gulonate 6-phosphate (R07677, EC 3.1.1.-). Catalysed by L-ascorbate 6-phosphate lactonase: ulaG (ECO103_4985).
3) 3-Dehydro-L-gulonate 6-phosphate <=> L-Xylulose 5-phosphate. 3-Dehydro-L-gulonate 6-phosphate + H+ <=> L-Xylulose 5-phosphate + CO2 (R07125, EC 4.1.1.85). Catalysed by 3-dehydro-L-gulonate-6-phosphate decarboxylase: sgbH (ECO103_4653), ulaD (ECO103_4989).
4) L-Xylulose 5-phosphate <=> L-Ribulose 5-phosphate. L-Ribulose 5-phosphate <=> L-Xylulose 5-phosphate (R03244, EC 5.1.3.22). Catalysed by L-ribulose-5-phosphate 3-epimerase: sgbU (ECO103_4652), ulaE (ECO103_4990).
5) L-Ribulose 5-phosphate <=> D-Xylulose 5-phosphate (R05850, EC 5.1.3.4). Catalysed by L-ribulose-5-phosphate 4-epimerase: araD (ECO103_0062), sgbE (ECO103_4651), ulaF (ECO103_4991).

## Reaction sequence 50
1) D-Galactonate <=> 2-Dehydro-3-deoxy-D-galactonate. D-Galactonate <=> 2-Dehydro-3-deoxy-D-galactonate + H2O (R03033, EC 4.2.1.6). Catalysed by galactonate dehydratase: dgoD (ECO103_4466).
2) 2-Dehydro-3-deoxy-D-galactonate <=> 2-Dehydro-3-deoxy-6-phospho-D-galactonate. ATP + 2-Dehydro-3-deoxy-D-galactonate <=> ADP + 2-Dehydro-3-deoxy-6-phospho-D-galactonate (R03387, EC 2.7.1.58). Catalysed by 2-dehydro-3-deoxygalactonokinase: dgoK (ECO103_4464).
3) 2-Dehydro-3-deoxy-6-phospho-D-galactonate <=> D-Glyceraldehyde 3-phosphate. 2-Dehydro-3-deoxy-6-phospho-D-galactonate <=> Pyruvate + D-Glyceraldehyde 3-phosphate (R01064, EC 4.1.2.21). Catalysed by 2-dehydro-3-deoxyphosphogalactonate aldolase: dgoA (ECO103_4465).
4) D-Glyceraldehyde 3-phosphate <=> 3-Phospho-D-glyceroyl phosphate. Reaction R01061 (gapC, gapA), as in step 6 of reaction sequence 11.
5) 3-Phospho-D-glyceroyl phosphate <=> 3-Phospho-D-glycerate. Reaction R01512 (pgk), as in step 7 of reaction sequence 11.

## Reaction sequence 51
1) Nitrate <=> Nitrite. Nitrite + Acceptor + H2O <=> Nitrate + Reduced acceptor (R00798, EC 1.7.99.-). Catalysed by nitrate reductase / nitrite oxidoreductase, alpha subunit: narG (ECO103_1329), narZ (ECO103_1598); nitrate reductase / nitrite oxidoreductase, beta subunit: narH (ECO103_1330), narY (ECO103_1597); nitrate reductase gamma subunit: narI (ECO103_1332), narV (ECO103_1595); nitrate reductase (cytochrome): napA (ECO103_2681); nitrate reductase (cytochrome), electron transfer subunit: napB (ECO103_2678). Alternatively: Nitrate + Hydroquinone <=> Nitrite + Quinone + H2O (R09497, EC 1.7.5.1). Catalysed by nitrate reductase / nitrite oxidoreductase, alpha subunit: narG, narZ; nitrate reductase / nitrite oxidoreductase, beta subunit: narH, narY; nitrate reductase gamma subunit: narI, narV. Alternatively: 2 Ferrocytochrome + Nitrate <=> 2 Ferricytochrome + Nitrite + H2O (R03071, EC 1.9.6.1). Catalysed by nitrate reductase (cytochrome): napA.
2) Nitrite <=> Ammonia. Ammonia + 3 NAD+ + 2 H2O <=> Nitrite + 3 NADH + 3 H+ (R00787, EC 1.7.1.15). Catalysed by nitrite reductase (NADH) large subunit: nirB (ECO103_4084); nitrite reductase (NADH) small subunit: nirD (ECO103_4085). Alternatively: Ammonia + 2 H2O + 6 Ferricytochrome c <=> Nitrite + 6 Ferrocytochrome c + 6 H+ (R05712, EC 1.7.2.2). Catalysed by nitrite reductase (cytochrome c-552): nrfA (ECO103_4821).

## Reaction sequence 52
1) D-Galacturonate <=> D-Tagaturonate (R01983, EC 5.3.1.12). Catalysed by glucuronate isomerase: uxaC.
2) D-Tagaturonate <=> D-Altronate. D-Altronate + NAD+ <=> D-Tagaturonate + NADH + H+ (R02555, EC 1.1.1.58). Catalysed by tagaturonate reductase: uxaB (ECO103_1651).
3) D-Altronate <=> 2-Dehydro-3-deoxy-D-gluconate. D-Altronate <=> 2-Dehydro-3-deoxy-D-gluconate + H2O (R01540, EC 4.2.1.7). Catalysed by altronate hydrolase: uxaA (ECO103_3836).
4) 2-Dehydro-3-deoxy-D-gluconate <=> 2-Dehydro-3-deoxy-6-phospho-D-gluconate. Reaction R01541 (kdgK), as in step 4 of reaction sequence 42.
5) 2-Dehydro-3-deoxy-6-phospho-D-gluconate <=> Pyruvate + D-Glyceraldehyde 3-phosphate. Reaction R05605 (eda), as in step 5 of reaction sequence 42.

## Reaction sequence 53
1) L-Arginine <=> N2-Succinyl-L-arginine. Succinyl-CoA + L-Arginine <=> CoA + N2-Succinyl-L-arginine (R00832, EC 2.3.1.109). Catalysed by arginine N-succinyltransferase: astA (ECO103_1940).
2) N2-Succinyl-L-arginine <=> N2-Succinyl-L-ornithine. N2-Succinyl-L-arginine + 2 H2O <=> N2-Succinyl-L-ornithine + CO2 + 2 Ammonia (R04189, EC 3.5.3.23). Catalysed by succinylarginine dihydrolase: astB (ECO103_1938).
3) N2-Succinyl-L-ornithine <=> N-Succinyl-L-glutamate 5-semialdehyde. N2-Succinyl-L-ornithine + 2-Oxoglutarate <=> N-Succinyl-L-glutamate 5-semialdehyde + L-Glutamate (R04217, EC 2.6.1.81). Catalysed by succinylornithine aminotransferase: astC (ECO103_1941).
4) N-Succinyl-L-glutamate 5-semialdehyde <=> N-Succinyl-L-glutamate. N-Succinyl-L-glutamate 5-semialdehyde + NAD+ + H2O <=> N-Succinyl-L-glutamate + NADH + H+ (R05049, EC 1.2.1.71). Catalysed by succinylglutamic semialdehyde dehydrogenase: astD (ECO103_1939).
5) N-Succinyl-L-glutamate <=> L-Glutamate. N-Succinyl-L-glutamate + H2O <=> L-Glutamate + Succinate (R00411, EC 3.5.1.96). Catalysed by succinylglutamate desuccinylase: astE (ECO103_1937).

## Reaction sequence 54
1) GTP <=> (8S)-3',8-Cyclo-7,8-dihydroguanosine 5'-triphosphate. GTP + S-Adenosyl-L-methionine + Reduced acceptor <=> (8S)-3',8-Cyclo-7,8-dihydroguanosine 5'-triphosphate + 5'-Deoxyadenosine + L-Methionine + Acceptor (R09394, EC 4.1.99.22). Catalysed by GTP 3',8-cyclase: moaA (ECO103_0816).
2) (8S)-3',8-Cyclo-7,8-dihydroguanosine 5'-triphosphate <=> Precursor Z. (8S)-3',8-Cyclo-7,8-dihydroguanosine 5'-triphosphate + H2O <=> Precursor Z + Diphosphate (R11372, EC 4.6.1.17). Catalysed by cyclic pyranopterin monophosphate synthase: moaC (ECO103_0818).
3) Precursor Z <=> Molybdopterin. Precursor Z + 2 Thiocarboxy-[sulfur-carrier protein] <=> Molybdopterin + 2 Sulfur-carrier protein (R09395, EC 2.8.1.12). Catalysed by molybdopterin synthase catalytic subunit: moaE (ECO103_0820).
4) Molybdopterin <=> Adenylated molybdopterin. ATP + Molybdopterin <=> Diphosphate + Adenylated molybdopterin (R09726, EC 2.7.7.75). Catalysed by molybdopterin adenylyltransferase: moaB (ECO103_0817); molybdopterin adenylyltransferase: mog (ECO103_0010).

This pathway is Metabolic pathways - Escherichia coli O103:H2 12009 (EHEC).
KEGG pathway eoh01100
